Nicotinate and nicotinamide metabolism in Rhodopseudomonas palustris (strain DX-1)
Subsystem of Path2Models BMID000000141678, a genome-scale metabolic model of Rhodopseudomonas palustris (strain DX-1). It holds 26 reactions and 32 genes.
The model assigns no subsystems; reactions are grouped by the KEGG pathway of their KEGG reaction, so a group may be only a fragment of its pathway. Arrows are two-way because the pipeline did not curate directions.

reaction | equation | compartment | EC | gene rule | PMID
MNXR55085_i: L-aspartate:oxygen oxidoreductase | H(+) + hydrogen peroxide + Iminoaspartate <-> dioxygen + L-aspartate(1-) | intracellular | 1.4.3.16 | Rpdx1_1219 or MetaCyc_GHQR_1233_MONOMER | -
MNXR60407_i: L-aspartate:NADP+ oxidoreductase (deaminating) | H(+) + H(+) + Iminoaspartate + NADPH <-> L-aspartate(1-) + NADP(+) | intracellular | 1.4.1.21 | Rpdx1_1219 | -
MNXR55081_i: L-aspartate:NAD+ oxidoreductase (deaminating) | H(+) + H(+) + NADH(2-) + Iminoaspartate <-> L-aspartate(1-) + NAD(+) | intracellular | 1.4.1.21 | Rpdx1_1219 | -
MNXR3769_i: deamido-NAD+:ammonia ligase (AMP-forming) | H(+) + diphosphate(3-) + AMP + NAD(+) <-> NH4(+) + ATP + deamido-NAD(2-) | intracellular | 6.3.1.5, 6.3.5.1 | Rpdx1_3520 or MetaCyc_GHQR_3565_MONOMER | -
MNXR1659_i: Deamino-NAD+ nucleotidohydrolase | H2O + deamido-NAD(2-) <-> 2 H(+) + AMP + nicotinate beta-D-ribonucleotide | intracellular | 3.6.1.22, 3.6.1.9 | Rpdx1_0694 | -
MNXR55770_i: Nicotinate-nucleotide:pyrophosphate phosphoribosyltransferase (carboxylating) | 2 H(+) + 5-phosphoribosyl diphosphate + quinolinate(2-) <-> diphosphate(3-) + CO(2) + nicotinate beta-D-ribonucleotide | intracellular | 2.4.2.19 | Rpdx1_1218 or MetaCyc_GHQR_1232_MONOMER | -
MNXR3870_i: Nicotinate D-ribonucleotide phosphohydrolase | nicotinate beta-D-ribonucleotide + H2O <-> beta-D-ribosylnicotinate + phosphate | intracellular | 3.1.3.5 | Rpdx1_1118 or Rpdx1_2662 | -
MNXR3836_i: ATP:nicotinamide-nucleotide adenylyltransferase | H(+) + nicotinate beta-D-ribonucleotide + ATP <-> diphosphate(3-) + deamido-NAD(2-) | intracellular | 2.7.7.1, 2.7.7.18 | Rpdx1_0474 or MetaCyc_GHQR_481_MONOMER | -
MNXR33034_i: Deamido-NAD+:L-glutamine amido-ligase (AMP-forming) | H2O + ATP + deamido-NAD(2-) + L-glutamine zwitterion <-> H(+) + diphosphate(3-) + AMP + NAD(+) + L-glutamate | intracellular | 6.3.1.5, 6.3.5.1 | Rpdx1_3520 or MetaCyc_GHQR_3565_MONOMER | -
MNXR3745_i: NAD+ phosphohydrolase | H2O + NAD(+) <-> 2 H(+) + AMP + beta-nicotinamide D-ribonucleotide | intracellular | 3.6.1.22, 3.6.1.9, 6.5.1.2 | Rpdx1_0694 or MetaCyc_GHQR_703_MONOMER | -
MNXR3827_i: ATP:nicotinamide-nucleotide adenylyltransferase | H(+) + ATP + beta-nicotinamide D-ribonucleotide <-> diphosphate(3-) + NAD(+) | intracellular | 2.7.7.1, 2.7.7.18 | Rpdx1_0474 | -
MNXR3759_i: ATP:NAD+ 2'-phosphotransferase | H(+) + NADP(+) + ADP <-> ATP + NAD(+) | intracellular | 2.7.1.23 | Rpdx1_2005 or Rpdx1_4391 or Rpdx1_4392 or Rpdx1_4393 or MetaCyc_GHQR_2029_MONOMER | -
MNXR3771_i: NADPH:NAD+ oxidoreductase | NADPH + NAD(+) <-> NADH(2-) + NADP(+) | intracellular | 1.6.1.1, 1.6.1.2 | Rpdx1_4391 or Rpdx1_4392 or Rpdx1_4393 or Rpdx1_2005 or MetaCyc_GHQR_4443_MONOMER or MetaCyc_GHQR_4442_MONOMER or MetaCyc_GHQR_4444_MONOMER | -
MNXR61159_i: 6-hydroxy-3-succinoylpyridine hydrolase | 2 H(+) + 2 NADH(2-) + dioxygen + 4-(6-hydroxypyridin-3-yl)-4-oxobutanoate <-> 4-oxobutanoate + H2O + 2 NAD(+) + pyridine-2,5-diol | intracellular | 1.14.13.163, 3.7.1.- | - | -
MNXR4551_i: 2,5-dihydroxypyridine:oxygen 5,6-oxidoreductase | H(+) + N-formylmaleamate <-> dioxygen + pyridine-2,5-diol | intracellular | 1.13.11.9 | - | -
MNXR3760_i: NAD nucleosidase, mitochondrial | H2O + NAD(+) <-> H(+) + nicotinamide + ADP-D-ribose | intracellular | 3.2.2.5, 3.2.2.6, 3.5.1.- | - | -
MNXR55768_i: Nicotinamide D-ribonucleotide phosphoribohydrolase | H2O + beta-nicotinamide D-ribonucleotide <-> H(+) + nicotinamide + D-ribose 5-phosphate | intracellular | 3.2.2.14 | - | -
MNXR3835_i: Nicotinamide amidohydrolase | H2O + nicotinamide <-> NH4(+) + nicotinate | intracellular | 3.5.1.19 | MetaCyc_GHQR_816_MONOMER or MetaCyc_GHQR_1164_MONOMER or MetaCyc_GHQR_1735_MONOMER or MetaCyc_GHQR_1956_MONOMER or MetaCyc_GHQR_2498_MONOMER or MetaCyc_GHQR_3057_MONOMER or MetaCyc_GHQR_3799_MONOMER or MetaCyc_GHQR_3839_MONOMER or MetaCyc_GHQR_3869_MONOMER | -
MNXR55749_i: Nicotinate D-ribonucleotide:diphosphate phosphoribosyltransferase | H(+) + nicotinate + 5-phosphoribosyl diphosphate <-> diphosphate(3-) + nicotinate beta-D-ribonucleotide | intracellular | 2.4.2.11 | - | -
MNXR3828_i: Nicotinamide-D-ribonucleotide amidohydrolase | H2O + beta-nicotinamide D-ribonucleotide <-> NH4(+) + nicotinate beta-D-ribonucleotide | intracellular | 3.5.1.42 | MetaCyc_GHQR_2918_MONOMER | -
MNXR3386_i: maleamate amidohydrolase | H2O + maleamate <-> maleate(2-) + NH4(+) | intracellular | 3.5.1.107 | - | -
MNXR3385_i: Maleate cis-trans-isomerase | fumarate(2-) <-> maleate(2-) | intracellular | 5.2.1.1 | - | -
MNXR3767_i: NADP+ 2'-phosphohydrolase | H2O + NADP(+) <-> NAD(+) + phosphate | intracellular | 3.1.3.- | - | -
MNXR15016_i: Nicotinamide ribonucleotide phosphohydrolase | H2O + beta-nicotinamide D-ribonucleotide <-> beta-nicotinamide D-riboside + phosphate | intracellular | 3.1.3.5 | Rpdx1_1118 or Rpdx1_2662 | -
MNXR55871_i: glycerone phosphate:iminosuccinate alkyltransferase (cyclizing) | Iminoaspartate + glycerone phosphate <-> 2 H2O + quinolinate(2-) + phosphate | intracellular | 2.5.1.72 | Rpdx1_1220 or MetaCyc_GHQR_1234_MONOMER | -
MNXR3811_i: N-formylmaleamic acid amidohydrolase | H2O + N-formylmaleamate <-> H(+) + formate + maleamate | intracellular | 3.5.1.106 | - | -